43771.9 (emmamglass/PATHGENN): Nitrotoluene degradation
Organism: Corynebacterium urealyticum
3 reactions and 1 gene.
The model file names no subsystems; reactions are grouped by the subsystem or pathway that their identifiers have in BiGG, VMH, KEGG or MetaCyc, so a group may be only a fragment of its pathway.
Gene identifiers with a prefix, such as cur:cu0957, appear to be sequence matches in KEGG and can belong to other species.

1. rxn07804, EC 1.-.-.-
   Trinitrotoluene + 2 NADPH + 2 H+ ⇌ 4-Hydroxylamino-2,6-dinitrotoluene + H2O + 2 NADP  (cytosol)
   Genes: cur:cu0957

2. rxn07807, EC 1.-.-.-
   2 NADH + 2 H+ + Trinitrotoluene ⇌ H2O + 2 NAD + 4-Hydroxylamino-2,6-dinitrotoluene  (cytosol)
   Genes: cur:cu0957

3. rxn07832, EC 1.-.-.-
   2 NADH + 2 H+ + Trinitrotoluene ⇌ 2-Hydroxylamino-4,6-dinitrotoluene + H2O + 2 NAD  (cytosol)
   Genes: cur:cu0957